Pathway: Porphyrin metabolism - Microbulbifer sp. YPW1
KEGG pathway micy00860
Organism: Microbulbifer sp. YPW1 (Prokaryotes > Bacteria > other Gammaproteobacteria > Microbulbifer)
Derived from the reference map by orthology, which does not show that the pathway is active here.
Only part of this genome's gene assignments is listed here.
Class: Metabolism > Metabolism of cofactors and vitamins

Porphyrins are a group of chemical compounds with the backbone ring structure consisting of four linked pyrrole units. Metal complexes of porphyrins, as well as those of corrinoids with the one-carbon shorter ring structure, play important biological roles. They include iron-containing heme, magnesium-containing chlorophyll, nickel-containing coenzyme F430 and cobalt-containing cobamide (such as vitamin B12 coenzyme) as shown in this map.

Heme biosynthesis, plants and bacteria, glutamate => heme (module M00121, partly present):
1) L-Glutamate => L-Glutamyl-tRNA(Glu). Reaction R05578.
2) L-Glutamyl-tRNA(Glu) => (S)-4-Amino-5-oxopentanoate. Reaction R04109.
3) (S)-4-Amino-5-oxopentanoate => 5-Aminolevulinate. 5-Aminolevulinate <=> (S)-4-Amino-5-oxopentanoate (R02272, EC 5.4.3.8). Catalysed by glutamate-1-semialdehyde 2,1-aminomutase: hemL (HUW35_08825).
4) 5-Aminolevulinate => Porphobilinogen. 2 5-Aminolevulinate <=> Porphobilinogen + 2 H2O (R00036, EC 4.2.1.24). Catalysed by porphobilinogen synthase: hemB (HUW35_08805).
5) Porphobilinogen => Hydroxymethylbilane. 4 Porphobilinogen + H2O <=> Hydroxymethylbilane + 4 Ammonia (R00084, EC 2.5.1.61). Catalysed by hydroxymethylbilane synthase: hemC (HUW35_05520).
6) Hydroxymethylbilane => Uroporphyrinogen III. Reaction R03165.
7) Uroporphyrinogen III => Coproporphyrinogen III. Uroporphyrinogen III <=> Coproporphyrinogen III + 4 CO2 (R03197, EC 4.1.1.37). Catalysed by uroporphyrinogen decarboxylase: hemE (HUW35_05415).
8) Coproporphyrinogen III => Protoporphyrinogen IX. Coproporphyrinogen III + Oxygen <=> Protoporphyrinogen IX + 2 CO2 + 2 H2O (R03220, EC 1.3.3.3). Catalysed by coproporphyrinogen III oxidase: hemF (HUW35_06400).
9) Protoporphyrinogen IX => Protoporphyrin. Protoporphyrinogen IX + 3 Acceptor <=> Protoporphyrin + 3 Reduced acceptor (R12605, EC 1.3.99.-). Catalysed by protoporphyrinogen IX oxidase: hemJ (HUW35_08835).
10) Protoporphyrin => Heme. Reaction R00310.

Siroheme biosynthesis, glutamyl-tRNA => siroheme (module M00846, partly present):
1) L-Glutamyl-tRNA(Glu) => (S)-4-Amino-5-oxopentanoate. Reaction R04109.
2) (S)-4-Amino-5-oxopentanoate => 5-Aminolevulinate. Reaction R02272 (hemL), as in step 3 of module M00121.
3) 5-Aminolevulinate => Porphobilinogen. Reaction R00036 (hemB), as in step 4 of module M00121.
4) Porphobilinogen => Hydroxymethylbilane. Reaction R00084 (hemC), as in step 5 of module M00121.
5) Hydroxymethylbilane => Uroporphyrinogen III. Reaction R03165.
6) Uroporphyrinogen III => Precorrin 2. 2 S-Adenosyl-L-methionine + Uroporphyrinogen III <=> 2 S-Adenosyl-L-homocysteine + Precorrin 2 (R03194, EC 2.1.1.107). Catalysed by uroporphyrin-III C-methyltransferase / precorrin-2 dehydrogenase / sirohydrochlorin ferrochelatase: cobA (HUW35_15780).
7) Precorrin 2 => Sirohydrochlorin. Precorrin 2 + NAD+ <=> Sirohydrochlorin + NADH + H+ (R03947, EC 1.3.1.76). Catalysed by uroporphyrin-III C-methyltransferase / precorrin-2 dehydrogenase / sirohydrochlorin ferrochelatase: cobA.
8) Sirohydrochlorin => Siroheme. Siroheme + 2 H+ <=> Fe2+ + Sirohydrochlorin (R02864, EC 4.99.1.4). Catalysed by uroporphyrin-III C-methyltransferase / precorrin-2 dehydrogenase / sirohydrochlorin ferrochelatase: cobA.

Further reactions:
- Cob(II)yrinate a,c diamide => Adenosyl cobyrinate a,c diamide. 2 ATP + 2 Cob(II)yrinate a,c diamide + [Reduced NADPH---hemoprotein reductase] <=> 2 Triphosphate + 2 Adenosyl cobyrinate a,c diamide + [Oxidized NADPH---hemoprotein reductase] (R12184, EC 2.5.1.17). Catalysed by cob(I)alamin adenosyltransferase: cobO (HUW35_09030).
- Cob(I)yrinate a,c diamide => Adenosyl cobyrinate a,c diamide. Cob(I)yrinate a,c diamide + ATP <=> Adenosyl cobyrinate a,c diamide + Triphosphate (R05220, EC 2.5.1.17). Catalysed by cob(I)alamin adenosyltransferase: cobO.
- Uroporphyrinogen I => Coproporphyrinogen I. Uroporphyrinogen I <=> Coproporphyrinogen I + 4 CO2 (R04972, EC 4.1.1.37). Catalysed by uroporphyrinogen decarboxylase: hemE.
- Fe2+ => Fe3+. Oxygen + 4 Fe2+ + 4 H+ <=> 4 Fe3+ + 2 H2O (R00078, EC 1.16.3.1). Catalysed by bacterioferritin: bfr (HUW35_00065).
- Cob(I)alamin => Cobamide coenzyme. ATP + Cob(I)alamin <=> Triphosphate + Cobamide coenzyme (R01492, EC 2.5.1.17). Catalysed by cob(I)alamin adenosyltransferase: cobO.
- Cobinamide => Adenosyl cobinamide. ATP + Cobinamide <=> Triphosphate + Adenosyl cobinamide (R07268, EC 2.5.1.17). Catalysed by cob(I)alamin adenosyltransferase: cobO.
